PWY-8140 in an organism or community that the file does not name
Subsystem of TRUNC_050 (petemeng/metagenomics-best-practices), a genome-scale metabolic model of an organism or community that the file does not name. It holds 5 reactions and 1 gene.

1. glutamine racemase, EC 5.1.1.10, 5.1.1.1
   L-Glutamine ⇌ D-Glutamine  (cytosol)
   Genes: TRUNC_050__k141_50134_106

2. serine racemase, EC 5.1.1.10, 5.1.1.1
   L-Serine ⇌ D-Serine  (cytosol)
   Genes: TRUNC_050__k141_50134_106

3. ornithine racemase, EC 5.1.1.10, 5.1.1.1
   Ornithine ⇌ D-Ornithine  (cytosol)
   Genes: TRUNC_050__k141_50134_106

4. 2-Amino-3-mercaptopropionic acid racemase, EC 5.1.1.10, 5.1.1.1
   L-Cysteine ⇌ D-Cysteine  (cytosol)
   Genes: TRUNC_050__k141_50134_106

5. amino-acid racemase, EC 5.1.1.10, 5.1.1.1
   L-Amino acid ⇌ D-Amino acid  (cytosol)
   Genes: TRUNC_050__k141_50134_106